One subsystem of KBase model GCF_000632805.1, a genome-scale metabolic model of Dyella jiangningensis: 6 reactions and 16 genes.
The model file names no subsystems; reactions are grouped by the subsystem or pathway that their identifiers have in BiGG, VMH, KEGG or MetaCyc, so a group may be only a fragment of its pathway.

1. gamma-L-Glutamyl-L-cysteine:glycine ligase (ADP-forming), EC 6.3.2.3
   ATP + Glycine + gamma-Glutamylcysteine => ADP + Phosphate + GSH + H+  (cytosol)
   Genes: CH75_RS02070

2. Glutathione:hydrogen-peroxide oxidoreductase, EC 1.11.1.9
   H2O2 + 2 GSH => 2 H2O + Oxidized glutathione  (cytosol)
   Genes: CH75_RS03770

3. glutathione:NADP+ oxidoreductase, EC 1.6.4.2, 1.8.1.7
   NADP + 2 GSH <=> NADPH + H+ + Oxidized glutathione  (cytosol)
   Genes: CH75_RS03225

4. glutathione gamma-glutamylaminopeptidase, EC 2.3.2.2, 3.4.19.13
   H2O + GSH <=> L-Glutamate + Cys-Gly  (cytosol)
   Genes: CH75_RS15920 and CH75_RS14925

5. L-Glutamate:L-cysteine gamma-ligase (ADP-forming), EC 6.3.2.2
   ATP + L-Glutamate + L-Cysteine => ADP + Phosphate + H+ + gamma-Glutamylcysteine  (cytosol)
   Genes: CH75_RS17260

6. L-cysteinylglycine dipeptidase, EC 3.4.11.1, 3.4.11.2, 3.4.11.23
   H2O + Cys-Gly <=> Glycine + L-Cysteine  (cytosol)
   Genes: (CH75_RS13760 and CH75_RS23750 and CH75_RS01260) or (CH75_RS01370 and CH75_RS23860) or (CH75_RS20430 and CH75_RS01735 and CH75_RS11965) or CH75_RS02200 or CH75_RS17010 or CH75_RS02200

Genes: CH75_RS02070, CH75_RS17260, CH75_RS13760, CH75_RS23750, CH75_RS01260, CH75_RS01370, CH75_RS23860, CH75_RS20430, CH75_RS01735, CH75_RS11965, CH75_RS02200, CH75_RS17010, CH75_RS03770, CH75_RS15920, CH75_RS14925, CH75_RS03225

Subsystem: Glutathione metabolism